One subsystem of bin48.mdl (vicru93/Community-scale-metabolic-modelling-in-AD), a genome-scale metabolic model of an organism or community that the file does not name: 15 reactions and 21 genes.
The model file names no subsystems; reactions are grouped by the subsystem or pathway that their identifiers have in BiGG, VMH, KEGG or MetaCyc, so a group may be only a fragment of its pathway.

reaction | equation | compartment | EC | gene rule | PMID
Propanoyl-CoA:carbon-dioxide ligase (ADP-forming) | ATP + Propionyl-CoA + H2CO3 → ADP + Phosphate + H+ + D-methylmalonyl-CoA | cytosol | 6.4.1.3 | bin48.fa_assembly.RAST.CDS.1788 | -
Methylmalonyl-CoA epimerase | L-methylmalonyl-CoA ⇌ D-methylmalonyl-CoA | cytosol | 5.1.99.1 | bin48.fa_assembly.RAST.CDS.1387 and bin48.fa_assembly.RAST.CDS.1387_mRNA | -
L-Isoleucine:2-oxoglutarate aminotransferase | 2-Oxoglutarate + L-Isoleucine ⇌ L-Glutamate + 3MOP | cytosol | 2.6.1.42 | bin48.fa_assembly.RAST.CDS.2257_mRNA and bin48.fa_assembly.RAST.CDS.2257 | -
L-Valine:2-oxoglutarate aminotransferase | 2-Oxoglutarate + L-Valine ⇌ L-Glutamate + 3-Methyl-2-oxobutanoate | cytosol | 2.6.1.6, 2.6.1.42 | bin48.fa_assembly.RAST.CDS.2257_mRNA and bin48.fa_assembly.RAST.CDS.2257 | -
L-Leucine:2-oxoglutarate aminotransferase | 2-Oxoglutarate + L-Leucine ⇌ L-Glutamate + 4MOP | cytosol | 2.6.1.67, 2.6.1.6, 2.6.1.42 | bin48.fa_assembly.RAST.CDS.2257_mRNA and bin48.fa_assembly.RAST.CDS.2257 | -
rxn07432 | TPP + H+ + 4MOP → CO2 + 3-Methyl-1-hydroxybutyl-TPP | cytosol | 1.2.4.4 | bin48.fa_assembly.RAST.CDS.1698 and bin48.fa_assembly.RAST.CDS.1698_mRNA | -
rxn07433 | Lipoamide + 3-Methyl-1-hydroxybutyl-TPP ⇌ TPP + S-(3-Methylbutanoyl)-dihydrolipoamide-E | cytosol | 1.2.4.4 | bin48.fa_assembly.RAST.CDS.1698 and bin48.fa_assembly.RAST.CDS.1698_mRNA | -
rxn07431 | Lipoamide + 2-Methyl-1-hydroxypropyl-TPP ⇌ TPP + S-(2-Methylpropionyl)-dihydrolipoamide | cytosol | 1.2.4.4 | bin48.fa_assembly.RAST.CDS.1698 and bin48.fa_assembly.RAST.CDS.1698_mRNA | -
rxn07434 | TPP + H+ + 3MOP → CO2 + 2-Methyl-1-hydroxybutyl-TPP | cytosol | 1.2.4.4 | bin48.fa_assembly.RAST.CDS.1698 and bin48.fa_assembly.RAST.CDS.1698_mRNA | -
rxn07435 | Lipoamide + 2-Methyl-1-hydroxybutyl-TPP ⇌ TPP + S-(2-Methylbutanoyl)-dihydrolipoamide-E | cytosol | 1.2.4.4 | bin48.fa_assembly.RAST.CDS.1698 and bin48.fa_assembly.RAST.CDS.1698_mRNA | -
rxn07430 | TPP + H+ + 3-Methyl-2-oxobutanoate → CO2 + 2-Methyl-1-hydroxypropyl-TPP | cytosol | 1.2.4.4 | bin48.fa_assembly.RAST.CDS.1698 and bin48.fa_assembly.RAST.CDS.1698_mRNA | -
(S)-3-Hydroxyisobutyryl-CoA hydro-lyase | H2O + Methacrylyl-CoA ⇌ (S)-3-Hydroxyisobutyryl-CoA | cytosol | 4.2.1.17 | bin48.fa_assembly.RAST.CDS.1445_mRNA and bin48.fa_assembly.RAST.CDS.2288_mRNA and bin48.fa_assembly.RAST.CDS.857 and bin48.fa_assembly.RAST.CDS.2288 and bin48.fa_assembly.RAST.CDS.1072 and bin48.fa_assembly.RAST.CDS.857_mRNA and bin48.fa_assembly.RAST.CDS.1445 and bin48.fa_assembly.RAST.CDS.1072_mRNA | -
(2S,3S)-3-Hydroxy-2-methylbutanoyl-CoA hydro-liase | 2-methyl-3-hydroxy-butyryl-CoA ⇌ H2O + Tiglyl-CoA | cytosol | 4.2.1.17 | bin48.fa_assembly.RAST.CDS.1445_mRNA and bin48.fa_assembly.RAST.CDS.2288_mRNA and bin48.fa_assembly.RAST.CDS.857 and bin48.fa_assembly.RAST.CDS.2288 and bin48.fa_assembly.RAST.CDS.1072 and bin48.fa_assembly.RAST.CDS.857_mRNA and bin48.fa_assembly.RAST.CDS.1445 and bin48.fa_assembly.RAST.CDS.1072_mRNA | -
(R)-Methylmalonyl-CoA CoA-carbonylmutase | Succinyl-CoA → L-methylmalonyl-CoA | cytosol | 5.4.99.2 | bin48.fa_assembly.RAST.CDS.411 and bin48.fa_assembly.RAST.CDS.411_mRNA and bin48.fa_assembly.RAST.CDS.2100 | -
acetyl-CoA:propanoyl-CoA 2-C-acetyltransferase | Acetyl-CoA + Propionyl-CoA ⇌ CoA + 2-Methylacetoacetyl-CoA | cytosol | 2.3.1.9, 2.3.1.16 | bin48.fa_assembly.RAST.CDS.2105 or (bin48.fa_assembly.RAST.CDS.107_mRNA and bin48.fa_assembly.RAST.CDS.107) | -

Genes: bin48.fa_assembly.RAST.CDS.1698, bin48.fa_assembly.RAST.CDS.1698_mRNA, bin48.fa_assembly.RAST.CDS.1788, bin48.fa_assembly.RAST.CDS.2257_mRNA, bin48.fa_assembly.RAST.CDS.2257, bin48.fa_assembly.RAST.CDS.1445_mRNA, bin48.fa_assembly.RAST.CDS.2288_mRNA, bin48.fa_assembly.RAST.CDS.857, bin48.fa_assembly.RAST.CDS.2288, bin48.fa_assembly.RAST.CDS.1072, bin48.fa_assembly.RAST.CDS.857_mRNA, bin48.fa_assembly.RAST.CDS.1445, bin48.fa_assembly.RAST.CDS.1072_mRNA, bin48.fa_assembly.RAST.CDS.1387, bin48.fa_assembly.RAST.CDS.1387_mRNA, bin48.fa_assembly.RAST.CDS.411, bin48.fa_assembly.RAST.CDS.411_mRNA, bin48.fa_assembly.RAST.CDS.2100, bin48.fa_assembly.RAST.CDS.2105, bin48.fa_assembly.RAST.CDS.107_mRNA, bin48.fa_assembly.RAST.CDS.107

Subsystem: Valine, leucine and isoleucine degradation